Path2Models BMID000000140742: Amino sugar and nucleotide sugar metabolism
Organism: Chlamydophila psittaci (strain ATCC VR-125 / 6BC)
15 reactions and 17 genes.
The model assigns no subsystems; reactions are grouped by the KEGG pathway of their KEGG reaction, so a group may be only a fragment of its pathway. Arrows are two-way because the pipeline did not curate directions.

1. D-mannose 6-phosphate 1,6-phosphomutase, EC 5.4.2.8
   alpha-D-mannose 1-phosphate(2-) <-> D-mannopyranose 6-phosphate(2-)  (intracellular)
   Genes: CPSIT_0373 or MetaCyc_GC1A_727_MONOMER
   KEGG R01818

2. D-mannose-6-phosphate aldose-ketose-isomerase, EC 5.3.1.8
   beta-D-fructofuranose 6-phosphate(2-) <-> D-mannopyranose 6-phosphate(2-)  (intracellular)
   KEGG R00772, R01819

3. Phosphoenolpyruvate:UDP-N-acetyl-D-glucosamine 1-carboxyvinyl-transferase, EC 2.5.1.7
   UDP-N-acetyl-alpha-D-glucosamine(2-) + phosphoenolpyruvate <-> UDP-N-acetyl-3-O-(1-carboxylatovinyl)-alpha-D-glucosamine + phosphate  (intracellular)
   Genes: CPSIT_0193 or MetaCyc_GC1A_679_MONOMER
   KEGG R00660

4. UDP-N-acetylmuramate:NADP+ oxidoreductase, EC 1.1.1.158
   H(+) + NADH(2-) + UDP-N-acetyl-3-O-(1-carboxylatovinyl)-alpha-D-glucosamine <-> UDP-N-acetyl-alpha-D-muramate + NAD(+)  (intracellular)
   Genes: CPSIT_0821
   KEGG R03191

5. UDP-N-acetylmuramate:NADP+ oxidoreductase, EC 1.1.1.158
   H(+) + UDP-N-acetyl-3-O-(1-carboxylatovinyl)-alpha-D-glucosamine + NADPH <-> NADP(+) + UDP-N-acetyl-alpha-D-muramate  (intracellular)
   Genes: CPSIT_0821 or MetaCyc_GC1A_379_MONOMER
   KEGG R03192

6. GTP:alpha-D-mannose-1-phosphate guanylyltransferase, EC 2.7.7.13
   H(+) + GTP + alpha-D-mannose 1-phosphate(2-) <-> diphosphate(3-) + GDP-alpha-D-mannose  (intracellular)
   KEGG R00885

7. ATP:alpha-D-glucose-1-phosphate adenylyltransferase, EC 2.7.7.27
   H(+) + ATP + alpha-D-glucose 1-phosphate(2-) <-> diphosphate(3-) + ADP-D-glucose  (intracellular)
   Genes: CPSIT_0150 or MetaCyc_GC1A_612_MONOMER
   KEGG R00948

8. UTP:N-acetyl-alpha-D-glucosamine-1-phosphate uridylyltransferase, EC 2.7.7.23
   H(+) + diphosphate(3-) + UDP-N-acetyl-alpha-D-glucosamine(2-) <-> H(+) + UTP (3-) + N-acetyl-alpha-D-glucosamine 1-phosphate(2-)  (intracellular)
   Genes: CPSIT_0965
   KEGG R00416

9. Acetyl-CoA:D-glucosamine-1-phosphate N-acetyltransferase, EC 2.3.1.157
   H(+) + CoA + N-acetyl-alpha-D-glucosamine 1-phosphate(2-) <-> acetyl-CoA(4-) + alpha-D-glucosamine 1-phosphate(1-)  (intracellular)
   Genes: MetaCyc_GC1A_851_MONOMER
   KEGG R05332

10. D-Glucosamine 1-phosphate 1,6-phosphomutase, EC 5.4.2.10, 5.4.2.2
   alpha-D-glucosamine 1-phosphate(1-) <-> 2-ammonio-2-deoxy-D-glucopyranose 6-phosphate(1-)  (intracellular)
   Genes: CPSIT_0838 or MetaCyc_GC1A_948_MONOMER
   KEGG R02060

11. L-glutamine:D-fructose-6-phosphate isomerase (deaminating), EC 2.6.1.16
   L-glutamine zwitterion + beta-D-fructofuranose 6-phosphate(2-) <-> 2-ammonio-2-deoxy-D-glucopyranose 6-phosphate(1-) + L-glutamate  (intracellular)
   Genes: CPSIT_0837 or MetaCyc_GC1A_941_MONOMER
   KEGG R00768

12. D-glucosamine-6-phosphate aminohydrolase (ketol isomerizing), EC 3.5.99.6
   H2O + 2-ammonio-2-deoxy-D-glucopyranose 6-phosphate(1-) <-> NH4(+) + beta-D-fructofuranose 6-phosphate(2-)  (intracellular)
   Genes: CPSIT_0837
   KEGG R00765

13. alpha-D-Glucose 6-phosphate ketol-isomerase, EC 5.3.1.9
   beta-D-fructofuranose 6-phosphate(2-) <-> alpha-D-glucose 6-phosphate(2-)  (intracellular)
   Genes: CPSIT_0781 or MetaCyc_GC1A_937_MONOMER
   KEGG R02740

14. alpha-D-Glucose 1-phosphate 1,6-phosphomutase, EC 5.4.2.10, 5.4.2.2, 5.4.2.5, 5.4.2.6, 5.4.2.8
   alpha-D-glucose 6-phosphate(2-) <-> alpha-D-glucose 1-phosphate(2-)  (intracellular)
   Genes: MetaCyc_GC1A_727_MONOMER
   KEGG R00959

15. UTP:alpha-D-glucose-1-phosphate uridylyltransferase, EC 2.7.7.9
   H(+) + diphosphate(3-) + UDP-D-glucose(2-) <-> H(+) + UTP (3-) + alpha-D-glucose 1-phosphate(2-)  (intracellular)
   Genes: MetaCyc_GC1A_682_MONOMER
   KEGG R00289